Pathway: Metabolic pathways - Nocardia otitidiscaviarum (part 7 of 9)
KEGG pathway nod01100
Organism: Nocardia otitidiscaviarum (Prokaryotes > Bacteria > Actinomycetota > Nocardia)
Projected from a reference pathway through KEGG orthologs, so not all of it need apply to this organism.

Further reactions:
  Glyoxylate <=> 2-Hydroxy-3-oxopropanoate. 2 Glyoxylate <=> 2-Hydroxy-3-oxopropanoate + CO2 (R00013, EC 4.1.1.47). Catalysed by tartronate-semialdehyde synthase: gcl (FOH10_19440).
  L-erythro-4-Hydroxyglutamate <=> L-1-Pyrroline-3-hydroxy-5-carboxylate. L-1-Pyrroline-3-hydroxy-5-carboxylate + NAD+ + 2 H2O <=> L-erythro-4-Hydroxyglutamate + NADH + H+ (R04444, EC 1.2.1.88). Catalysed by 1-pyrroline-5-carboxylate dehydrogenase: pruA.
  L-erythro-4-Hydroxyglutamate <=> L-1-Pyrroline-3-hydroxy-5-carboxylate. L-1-Pyrroline-3-hydroxy-5-carboxylate + NADP+ + 2 H2O <=> L-erythro-4-Hydroxyglutamate + NADPH + H+ (R04445, EC 1.2.1.88). Catalysed by 1-pyrroline-5-carboxylate dehydrogenase: pruA.
  L-erythro-4-Hydroxyglutamate <=> L-4-Hydroxyglutamate semialdehyde. L-erythro-4-Hydroxyglutamate + NADH + H+ <=> L-4-Hydroxyglutamate semialdehyde + NAD+ + H2O (R05051, EC 1.2.1.88). Catalysed by 1-pyrroline-5-carboxylate dehydrogenase: pruA.
  Glyoxylate <=> Glycolate. Glycolate + Acceptor <=> Glyoxylate + Reduced acceptor (R00476, EC 1.1.99.14). Catalysed by glycolate dehydrogenase FAD-linked subunit: FOH10_25385.
  Hydroxypyruvate <=> 2-Hydroxy-3-oxopropanoate (R01394, EC 5.3.1.22). Catalysed by hydroxypyruvate isomerase: FOH10_19450.
  alpha-Aminopropiononitrile <=> Alanine. alpha-Aminopropiononitrile + 2 H2O <=> Alanine + Ammonia (R03542, EC 3.5.5.1). Catalysed by nitrilase: FOH10_26435, FOH10_26450.
  gamma-Amino-gamma-cyanobutanoate <=> Glutamate. gamma-Amino-gamma-cyanobutanoate + 2 H2O <=> Glutamate + Ammonia (R01887, EC 3.5.5.1). Catalysed by nitrilase: FOH10_26435, FOH10_26450.
  (S)-Lactate <=> Acetate. (S)-Lactate + Oxygen <=> Acetate + CO2 + H2O (R00319, EC 1.13.12.4). Catalysed by lactate 2-monooxygenase: FOH10_10575, FOH10_30525.
  Acetate <=> Acetyl adenylate. ATP + Acetate <=> Diphosphate + Acetyl adenylate (R00316, EC 6.2.1.1). Catalysed by acetyl-CoA synthetase: FOH10_05865, acsA, acs.
  Acetyl adenylate <=> Acetyl-CoA. Acetyl adenylate + CoA <=> AMP + Acetyl-CoA (R00236, EC 6.2.1.1). Catalysed by acetyl-CoA synthetase: FOH10_05865, acsA, acs.
  Acetaldehyde <=> Acetate. Acetaldehyde + NAD+ + H2O <=> Acetate + NADH + H+ (R00710, EC 1.2.1.3). Catalysed by aldehyde dehydrogenase (NAD+): FOH10_29825, FOH10_32775.
  Acetaldehyde <=> Acetate. Acetaldehyde + NADP+ + H2O <=> Acetate + NADPH + H+ (R00711, EC 1.2.1.-). Catalysed by aldehyde dehydrogenase: FOH10_18065.
  Acetyl phosphate <=> Acetate. Acetyl phosphate + H2O <=> Acetate + Orthophosphate (R00317, EC 3.6.1.7). Catalysed by acylphosphatase: FOH10_21500.
  D-Alanine <=> D-Alanyl-D-alanine. ATP + 2 D-Alanine <=> ADP + Orthophosphate + D-Alanyl-D-alanine (R01150, EC 6.3.2.4). Catalysed by D-alanine-D-alanine ligase: FOH10_21695.
  Pyruvate <=> Mercaptopyruvate. Mercaptopyruvate + Thioredoxin <=> Hydrogen sulfide + Pyruvate + Thioredoxin disulfide (R03105, EC 2.8.1.2). Catalysed by thiosulfate/3-mercaptopyruvate sulfurtransferase: FOH10_25285, FOH10_25475, FOH10_28045.
  Pyruvate <=> Acetate. Pyruvate + Ubiquinone + H2O <=> Acetate + Ubiquinol + CO2 (R03145, EC 1.2.5.1). Catalysed by pyruvate dehydrogenase (quinone): FOH10_22070.
  L-Cysteine + [Enzyme]-cysteine <=> [Enzyme]-S-sulfanylcysteine. [Enzyme]-cysteine + L-Cysteine <=> [Enzyme]-S-sulfanylcysteine + L-Alanine (R07460, EC 2.8.1.7). Catalysed by cysteine desulfurase: FOH10_22045.
  3-Sulfino-L-alanine <=> Hypotaurine. 3-Sulfino-L-alanine <=> Hypotaurine + CO2 (R02466, EC 4.1.1.15). Catalysed by glutamate decarboxylase: FOH10_28265.
  Taurine <=> L-Cysteate. L-Cysteate <=> Taurine + CO2 (R01682, EC 4.1.1.15). Catalysed by glutamate decarboxylase: FOH10_28265.
  Taurine <=> Sulfoacetaldehyde. Taurine + 2-Oxoglutarate <=> Sulfoacetaldehyde + L-Glutamate (R01684, EC 2.6.1.55). Catalysed by taurine---2-oxoglutarate transaminase: FOH10_20765.
  Phosphoenolpyruvate <=> Pyruvate. Nucleoside triphosphate + Pyruvate <=> NDP + Phosphoenolpyruvate (R02320, EC 2.7.1.40). Catalysed by pyruvate kinase: pyk.
  Phosphoenolpyruvate <=> Enolpyruvoyl-2-diphospho-5'-guanosine. Phosphoenolpyruvate + GTP <=> Enolpyruvoyl-2-diphospho-5'-guanosine + Diphosphate (R12646, EC 2.7.7.105). Catalysed by 2-phospho-L-lactate/phosphoenolpyruvate guanylyltransferase: cofC.
  Enolpyruvoyl-2-diphospho-5'-guanosine <=> Dehydro coenzyme F420-0. Enolpyruvoyl-2-diphospho-5'-guanosine + 7,8-Didemethyl-8-hydroxy-5-deazariboflavin <=> GMP + Dehydro coenzyme F420-0 (R12648, EC 2.7.8.28). Catalysed by LPPG:FO 2-phospho-L-lactate transferase: FOH10_03600.
  Dehydro coenzyme F420-0 <=> Coenzyme F420-0. Coenzyme F420-0 + FMN <=> Dehydro coenzyme F420-0 + Reduced FMN (R12720, EC 1.3.8.17). Catalysed by dehydro coenzyme F420 reductase / coenzyme F420-0:L-glutamate ligase / coenzyme F420-1:gamma-L-glutamate ligase: FOH10_03605.
  2-Oxoglutarate <=> Succinyl-CoA. 2-Oxoglutarate + CoA + NAD+ <=> Succinyl-CoA + CO2 + NADH + H+ (R08549, EC 1.2.1.105). Catalysed by dihydrolipoyl dehydrogenase: lpdA; multifunctional 2-oxoglutarate metabolism enzyme: FOH10_03305.
  D-Glutamate <=> D-Glutamine. D-Glutamine + H2O <=> D-Glutamate + Ammonia (R01579, EC 3.5.1.2). Catalysed by phosphoribosylformylglycinamidine synthase subunit PurQ / glutaminase: purQ.
  Lanosterol <=> 4,4-Dimethyl-5alpha-cholesta-8,14,24-trien-3beta-ol. Lanosterol + 6 Reduced ferredoxin + 6 H+ + 3 Oxygen <=> 4,4-Dimethyl-5alpha-cholesta-8,14,24-trien-3beta-ol + Formate + 6 Oxidized ferredoxin + 4 H2O (R12323, EC 1.14.15.36). Catalysed by sterol 14alpha-demethylase: FOH10_29895.
  5'-Methylthioadenosine <=> 5'-S-Methyl-5'-thioinosine. 5'-Methylthioadenosine + H2O <=> 5'-S-Methyl-5'-thioinosine + Ammonia (R09660, EC 3.5.4.31). Catalysed by 5-methylthioadenosine/S-adenosylhomocysteine deaminase: FOH10_23365.
  2-Methylpropanoyl-CoA <=> 2-Methylprop-2-enoyl-CoA. 2-Methylpropanoyl-CoA + Acceptor <=> 2-Methylprop-2-enoyl-CoA + Reduced acceptor (R02661, EC 1.3.8.5, 1.3.8.7). Catalysed by acyl-CoA dehydrogenase: FOH10_04875, FOH10_06795, FOH10_11005, FOH10_11645, FOH10_14345, FOH10_20495, FOH10_29035, FOH10_33500, FOH10_33605; short-chain 2-methylacyl-CoA dehydrogenase: FOH10_00750.
  2-Methylprop-2-enoyl-CoA <=> (S)-3-Hydroxyisobutyryl-CoA. 2-Methylprop-2-enoyl-CoA + H2O <=> (S)-3-Hydroxyisobutyryl-CoA (R04224, EC 4.2.1.17). Catalysed by enoyl-CoA hydratase: FOH10_18580, FOH10_22185, FOH10_25165; 3-hydroxyacyl-CoA dehydrogenase / enoyl-CoA hydratase / 3-hydroxybutyryl-CoA epimerase: FOH10_30155.
  (S)-3-Hydroxyisobutyrate <=> (S)-Methylmalonate semialdehyde. (S)-3-Hydroxyisobutyrate + NAD+ <=> (S)-Methylmalonate semialdehyde + NADH + H+ (R05066, EC 1.1.1.31). Catalysed by 3-hydroxyisobutyrate dehydrogenase: mmsB (FOH10_25170).
  (S)-Methylmalonate semialdehyde <=> Propanoyl-CoA. (S)-Methylmalonate semialdehyde + CoA + NAD+ <=> Propanoyl-CoA + CO2 + NADH + H+ (R00935, EC 1.2.1.27). Catalysed by malonate-semialdehyde dehydrogenase (acetylating) / methylmalonate-semialdehyde dehydrogenase: FOH10_20760, FOH10_25185.
  (S)-Methylmalonate semialdehyde <=> Methylmalonate. (S)-Methylmalonate semialdehyde + NAD+ + H2O <=> Methylmalonate + NADH + H+ (R03869, EC 1.2.1.3). Catalysed by aldehyde dehydrogenase (NAD+): FOH10_29825, FOH10_32775.
  2-Methylpropanoyl-CoA <=> [Dihydrolipoyllysine-residue (2-methylpropanoyl)transferase] S-(2-methylpropanoyl)dihydrolipoyllysine. 2-Methylpropanoyl-CoA + Enzyme N6-(dihydrolipoyl)lysine <=> CoA + [Dihydrolipoyllysine-residue (2-methylpropanoyl)transferase] S-(2-methylpropanoyl)dihydrolipoyllysine (R02662, EC 2.3.1.168). Catalysed by 2-oxoisovalerate dehydrogenase E2 component (dihydrolipoyl transacylase): FOH10_25315.
  Phenylpyruvate <=> 2-Hydroxyphenylacetate. Phenylpyruvate + Oxygen <=> 2-Hydroxyphenylacetate + CO2 (R01372, EC 1.13.11.27). Catalysed by 4-hydroxyphenylpyruvate dioxygenase: hppD.
  2-Phenylacetamide <=> Phenylacetic acid. 2-Phenylacetamide + H2O <=> Phenylacetic acid + Ammonia (R02540, EC 3.5.1.4). Catalysed by amidase: FOH10_02160, FOH10_06080, FOH10_15260, FOH10_23875, FOH10_29280.
  Maleylpyruvate <=> 3-Fumarylpyruvate (R03868, EC 5.2.1.4). Catalysed by maleylpyruvate isomerase: FOH10_30480.
  L-Phenylalanine <=> 2-Phenylacetamide. L-Phenylalanine + Oxygen <=> 2-Phenylacetamide + CO2 (R00698, EC 1.11.1.21). Catalysed by catalase-peroxidase: katG (FOH10_12860), katG (FOH10_14805).
  L-Phenylalanine <=> L-Tyrosine. Tetrahydrobiopterin + L-Phenylalanine + Oxygen <=> Dihydrobiopterin + L-Tyrosine + H2O (R01795, EC 1.14.16.1). Catalysed by phenylalanine-4-hydroxylase: FOH10_25850.
  Mandelonitrile <=> Prunasin. Prunasin + H2O <=> Mandelonitrile + D-Glucose (R02558, EC 3.2.1.21). Catalysed by beta-glucosidase: FOH10_09905; beta-glucosidase: FOH10_14025, FOH10_14030.
  Prunasin <=> Amygdalin. Prunasin + D-Glucose <=> Amygdalin + H2O (R02985, EC 3.2.1.21). Catalysed by beta-glucosidase: FOH10_09905; beta-glucosidase: FOH10_14025, FOH10_14030.
  Quercetin <=> Isoquercitrin. Isoquercitrin + H2O <=> Quercetin + beta-D-Glucose (R13065, EC 3.2.1.21). Catalysed by beta-glucosidase: FOH10_09905; beta-glucosidase: FOH10_14025, FOH10_14030.
  4-Coumaryl alcohol <=> p-Hydroxyphenyl lignin (R04007, EC 1.11.1.21). Catalysed by catalase-peroxidase: katG.
  Coniferyl alcohol <=> Guaiacyl lignin (R02596, EC 1.11.1.21). Catalysed by catalase-peroxidase: katG.
  Sinapyl alcohol <=> Syringyl lignin (R03919, EC 1.11.1.21). Catalysed by catalase-peroxidase: katG.
  Itaconate <=> Itaconyl-CoA. ATP + Itaconate + CoA <=> ADP + Orthophosphate + Itaconyl-CoA (R02404, EC 6.2.1.5). Catalysed by succinyl-CoA synthetase alpha subunit: sucD; succinyl-CoA synthetase beta subunit: sucC.
  2-Deoxy-5-keto-D-gluconic acid 6-phosphate <=> 2-Deoxy-5-keto-D-gluconic acid. 2-Deoxy-5-keto-D-gluconic acid + ATP <=> 2-Deoxy-5-keto-D-gluconic acid 6-phosphate + ADP (R05661, EC 2.7.1.92). Catalysed by 5-dehydro-2-deoxygluconokinase: iolC (FOH10_19375).
  D-Fructose 6-phosphate <=> D-Fructose 1,6-bisphosphate. Diphosphate + D-Fructose 6-phosphate <=> Orthophosphate + D-Fructose 1,6-bisphosphate (R00764, EC 2.7.1.90). Catalysed by ATP-dependent phosphofructokinase / diphosphate-dependent phosphofructokinase: FOH10_21945.
  GTP <=> GMP. GTP + H2O <=> GMP + Diphosphate (R00426, EC 3.6.1.9). Catalysed by nucleoside triphosphate diphosphatase: FOH10_01870.
  GTP <=> Guanosine 3'-diphosphate 5'-triphosphate. ATP + GTP <=> AMP + Guanosine 3'-diphosphate 5'-triphosphate (R00429, EC 2.7.6.5). Catalysed by GTP diphosphokinase / guanosine-3',5'-bis(diphosphate) 3'-diphosphatase: FOH10_17800.
  Guanosine 3'-diphosphate 5'-triphosphate <=> Guanosine 3',5'-bis(diphosphate). Guanosine 3'-diphosphate 5'-triphosphate + H2O <=> Guanosine 3',5'-bis(diphosphate) + Orthophosphate (R03409, EC 3.6.1.11, 3.6.1.40). Catalysed by exopolyphosphatase / guanosine-5'-triphosphate,3'-diphosphate pyrophosphatase: FOH10_01955, FOH10_34520.
  Guanosine 3',5'-bis(diphosphate) <=> GDP. Guanosine 3',5'-bis(diphosphate) + H2O <=> GDP + Diphosphate (R00336, EC 3.1.7.2). Catalysed by GTP diphosphokinase / guanosine-3',5'-bis(diphosphate) 3'-diphosphatase: FOH10_17800.
  GDP <=> GTP. GTP + Pyruvate <=> GDP + Phosphoenolpyruvate (R00430, EC 2.7.1.40). Catalysed by pyruvate kinase: pyk.
  GTP <=> 3',5'-Cyclic GMP. GTP <=> 3',5'-Cyclic GMP + Diphosphate (R00434, EC 4.6.1.1). Catalysed by adenylate cyclase: FOH10_02430, FOH10_30685, FOH10_31415, FOH10_32710; adenylate cyclase, class 2: cyaB (FOH10_28365).
  Guanosine <=> Guanine. Guanosine + H2O <=> Guanine + D-Ribose (R01677, EC 3.2.2.1). Catalysed by purine nucleosidase: FOH10_14460.
  Guanine <=> GMP. GMP + Diphosphate <=> Guanine + 5-Phospho-alpha-D-ribose 1-diphosphate (R01229, EC 2.4.2.8). Catalysed by hypoxanthine phosphoribosyltransferase: hpt (FOH10_29290).
  Xanthosine <=> Xanthine. Xanthosine + H2O <=> Xanthine + D-Ribose (R02143, EC 3.2.2.1). Catalysed by purine nucleosidase: FOH10_14460.
  Xanthine <=> Xanthosine 5'-phosphate. Xanthosine 5'-phosphate + Diphosphate <=> Xanthine + 5-Phospho-alpha-D-ribose 1-diphosphate (R02142, EC 2.4.2.8). Catalysed by hypoxanthine phosphoribosyltransferase: hpt.
  Xanthosine 5'-phosphate <=> Xanthosine. Xanthosine 5'-phosphate + H2O <=> Xanthosine + Orthophosphate (R02719, EC 3.1.3.5). Catalysed by 5'-nucleotidase: FOH10_33400.
  Xanthosine <=> Xanthine. Xanthosine + Orthophosphate <=> Xanthine + alpha-D-Ribose 1-phosphate (R02297, EC 2.4.2.1). Catalysed by purine-nucleoside phosphorylase: FOH10_25750; purine/pyrimidine-nucleoside phosphorylase: FOH10_17795.
  dGTP <=> dGMP. dGTP + H2O <=> dGMP + Diphosphate (R01855, EC 3.6.1.-). Catalysed by XTP/dITP diphosphohydrolase: rdgB (FOH10_24775).
  dGTP <=> Deoxyguanosine. dGTP + H2O <=> Deoxyguanosine + Triphosphate (R01856, EC 3.1.5.1). Catalysed by dGTPase: FOH10_06175.
  Deoxyguanosine <=> dGMP. dGMP + H2O <=> Deoxyguanosine + Orthophosphate (R01968, EC 3.1.3.5). Catalysed by 5'-nucleotidase: FOH10_33400.
  Deoxyguanosine <=> Guanine. Deoxyguanosine + Orthophosphate <=> Guanine + 2-Deoxy-D-ribose 1-phosphate (R01969, EC 2.4.2.1). Catalysed by purine-nucleoside phosphorylase: FOH10_25750.
  Dihydrofolate <=> Folate. Dihydrofolate + NAD+ <=> Folate + NADH + H+ (R02235, EC 1.5.1.3). Catalysed by dihydrofolate reductase: FOH10_00950.
  Folate <=> Tetrahydrofolate. Tetrahydrofolate + 2 NAD+ <=> Folate + 2 NADH + 2 H+ (R00937, EC 1.5.1.3). Catalysed by dihydrofolate reductase: FOH10_00950.
  Tetrahydrofolate <=> 10-Formyltetrahydrofolate. 10-Formyltetrahydrofolate + H2O <=> Formate + Tetrahydrofolate (R00944, EC 3.5.1.10). Catalysed by formyltetrahydrofolate deformylase: purU (FOH10_34140).
  Folinic acid <=> 5,10-Methenyltetrahydrofolate. ATP + Folinic acid + H+ <=> ADP + Orthophosphate + 5,10-Methenyltetrahydrofolate (R02301, EC 6.3.3.2). Catalysed by 5-formyltetrahydrofolate cyclo-ligase: FOH10_01300.
  Tetrahydrofolate <=> 10-Formyltetrahydrofolate. L-Methionyl-tRNA + 10-Formyltetrahydrofolate <=> Tetrahydrofolate + N-Formylmethionyl-tRNA (R03940, EC 2.1.2.9). Catalysed by methionyl-tRNA formyltransferase: FOH10_17175.
  Tetrahydrofolate <=> 5,10-Methenyltetrahydrofolate. 5'-Phosphoribosylglycinamide + 5,10-Methenyltetrahydrofolate + H2O <=> 5'-Phosphoribosyl-N-formylglycinamide + Tetrahydrofolate (R04326, EC 2.1.2.2). Catalysed by phosphoribosylglycinamide formyltransferase 1: FOH10_01155.
  Folate <=> Tetrahydrofolate. Tetrahydrofolate + 2 NADP+ <=> Folate + 2 NADPH + 2 H+ (R00940, EC 1.5.1.3). Catalysed by dihydrofolate reductase: FOH10_00950.
  Dihydrofolate <=> Folate. Dihydrofolate + NADP+ <=> Folate + NADPH + H+ (R02236, EC 1.5.1.3). Catalysed by dihydrofolate reductase: FOH10_00950.
  L-Methionine <=> Methanethiol. O-Acetyl-L-homoserine + Methanethiol <=> L-Methionine + Acetate (R00651, EC 2.5.1.49). Catalysed by O-acetylhomoserine (thiol)-lyase: FOH10_26005.
  Thiosulfate <=> Sulfite. Thiosulfate + Cyanide ion <=> Sulfite + Thiocyanate (R01931, EC 2.8.1.1). Catalysed by thiosulfate/3-mercaptopyruvate sulfurtransferase: FOH10_25285, FOH10_25475, FOH10_28045.
  Adenylyl sulfate <=> P1,P4-Bis(5'-adenosyl)tetraphosphate. Adenylyl sulfate + ATP <=> Sulfate + P1,P4-Bis(5'-adenosyl)tetraphosphate (R01618, EC 2.7.7.53). Catalysed by ATP adenylyltransferase: FOH10_18040.
  AMP <=> Adenosine. ATP + Adenosine <=> ADP + AMP (R00185, EC 2.7.1.20). Catalysed by adenosine kinase: FOH10_07495.
  Adenosine <=> Adenine. Adenosine + H2O <=> Adenine + D-Ribose (R01245, EC 3.2.2.1). Catalysed by purine nucleosidase: FOH10_14460.
  Adenosine <=> Adenine. Adenosine + Orthophosphate <=> Adenine + alpha-D-Ribose 1-phosphate (R01561, EC 2.4.2.1). Catalysed by purine-nucleoside phosphorylase: FOH10_25750; purine-nucleoside/S-methyl-5'-thioadenosine phosphorylase / adenosine deaminase: pgeF; purine/pyrimidine-nucleoside phosphorylase: FOH10_17795.
  AMP <=> Adenine. AMP + Diphosphate <=> Adenine + 5-Phospho-alpha-D-ribose 1-diphosphate (R00190, EC 2.4.2.7). Catalysed by adenine phosphoribosyltransferase: FOH10_17815.
  P1,P4-Bis(5'-adenosyl)tetraphosphate <=> ADP. ADP + ATP <=> Orthophosphate + P1,P4-Bis(5'-adenosyl)tetraphosphate (R00126, EC 2.7.7.53). Catalysed by ATP adenylyltransferase: FOH10_18040.
  ATP <=> AMP. ATP + H2O <=> AMP + Diphosphate (R00087, EC 3.6.1.9). Catalysed by nucleoside triphosphate diphosphatase: FOH10_01870.
  ATP <=> 3',5'-Cyclic AMP. ATP <=> 3',5'-Cyclic AMP + Diphosphate (R00089, EC 4.6.1.1). Catalysed by adenylate cyclase: FOH10_02430, FOH10_30685, FOH10_31415, FOH10_32710; adenylate cyclase, class 2: cyaB.
  3',5'-Cyclic AMP <=> AMP. 3',5'-Cyclic AMP + H2O <=> AMP (R00191, EC 3.1.4.53). Catalysed by 3',5'-cyclic-AMP phosphodiesterase: FOH10_01905, FOH10_06770, FOH10_27520.
  dATP <=> dADP. dATP + Pyruvate <=> dADP + Phosphoenolpyruvate (R01138, EC 2.7.1.40). Catalysed by pyruvate kinase: pyk.
  dADP <=> dAMP. ATP + dAMP <=> ADP + dADP (R01547, EC 2.7.4.3). Catalysed by adenylate kinase: FOH10_26830.
  dAMP <=> Deoxyadenosine. dAMP + H2O <=> Deoxyadenosine + Orthophosphate (R02088, EC 3.1.3.5). Catalysed by 5'-nucleotidase: FOH10_33400.
  Deoxyadenosine <=> Deoxyinosine. Deoxyadenosine + H2O <=> Deoxyinosine + Ammonia (R02556, EC 3.5.4.4). Catalysed by adenosine deaminase: FOH10_25800.
  Deoxyadenosine <=> Adenine. Deoxyadenosine + Orthophosphate <=> Adenine + 2-Deoxy-D-ribose 1-phosphate (R02557, EC 2.4.2.1). Catalysed by purine-nucleoside phosphorylase: FOH10_25750.
  Methanesulfonic acid <=> Sulfite. Methanesulfonic acid + Reduced FMN + Oxygen <=> FMN + Sulfite + H2O + Formaldehyde (R10206, EC 1.14.14.34, 1.14.14.5). Catalysed by alkanesulfonate monooxygenase: FOH10_23505, FOH10_30265.
  Cob(I)yrinate a,c diamide <=> Adenosyl cobyrinate a,c diamide. Cob(I)yrinate a,c diamide + ATP <=> Adenosyl cobyrinate a,c diamide + Triphosphate (R05220, EC 2.5.1.17). Catalysed by cob(I)alamin adenosyltransferase: FOH10_24940; cob(I)alamin adenosyltransferase: cobO.
  1-(5'-Phosphoribosyl)-5-amino-4-imidazolecarboxamide <=> 5-Amino-4-imidazolecarboxyamide. 1-(5'-Phosphoribosyl)-5-amino-4-imidazolecarboxamide + Diphosphate <=> 5-Amino-4-imidazolecarboxyamide + 5-Phospho-alpha-D-ribose 1-diphosphate (R04378, EC 2.4.2.7). Catalysed by adenine phosphoribosyltransferase: FOH10_17815.
  Inosine <=> Hypoxanthine. Inosine + H2O <=> Hypoxanthine + D-Ribose (R01770, EC 3.2.2.1). Catalysed by purine nucleosidase: FOH10_14460.
  Hypoxanthine <=> Deoxyinosine. Deoxyinosine + Orthophosphate <=> Hypoxanthine + 2-Deoxy-D-ribose 1-phosphate (R02748, EC 2.4.2.1). Catalysed by purine-nucleoside phosphorylase: FOH10_25750.
  IMP <=> Hypoxanthine. IMP + Diphosphate <=> Hypoxanthine + 5-Phospho-alpha-D-ribose 1-diphosphate (R01132, EC 2.4.2.8). Catalysed by hypoxanthine phosphoribosyltransferase: hpt.
  IMP <=> GMP. IMP + Ammonia + NADP+ <=> GMP + NADPH + H+ (R01134, EC 1.7.1.7). Catalysed by GMP reductase: FOH10_11730.
  Dimethylallyl diphosphate <=> tRNA containing 6-isopentenyladenosine. Dimethylallyl diphosphate + tRNA adenine <=> Diphosphate + tRNA containing 6-isopentenyladenosine (R01122, EC 2.5.1.75). Catalysed by tRNA dimethylallyltransferase: miaA (FOH10_19870).
  3-Methyl-2-oxobutanoic acid <=> L-Valine. L-Valine + Pyruvate <=> 3-Methyl-2-oxobutanoic acid + L-Alanine (R01215, EC 2.6.1.66). Catalysed by alanine-synthesizing transaminase: FOH10_05760, FOH10_33015.
  3-Methyl-2-oxobutanoic acid <=> L-Valine. L-Valine + H2O + NAD+ <=> 3-Methyl-2-oxobutanoic acid + Ammonia + NADH + H+ (R01434, EC 1.4.1.23). Catalysed by valine dehydrogenase (NAD+): FOH10_23790.
  3-Methyl-2-oxobutanoic acid <=> [Dihydrolipoyllysine-residue (2-methylpropanoyl)transferase] S-(2-methylpropanoyl)dihydrolipoyllysine. 3-Methyl-2-oxobutanoic acid + Enzyme N6-(lipoyl)lysine <=> [Dihydrolipoyllysine-residue (2-methylpropanoyl)transferase] S-(2-methylpropanoyl)dihydrolipoyllysine + CO2 (R01701, EC 1.2.4.4). Catalysed by 2-oxoisovalerate dehydrogenase E1 component subunit alpha: pdhA; 2-oxoisovalerate dehydrogenase E1 component subunit beta: FOH10_25310; 2-oxoisovalerate dehydrogenase E1 component: FOH10_16955.
  2-Oxobutanoate <=> 2-(alpha-Hydroxypropyl)thiamine diphosphate. 2-Oxobutanoate + Thiamin diphosphate <=> 2-(alpha-Hydroxypropyl)thiamine diphosphate + CO2 (R10996, EC 1.2.4.4). Catalysed by 2-oxoisovalerate dehydrogenase E1 component subunit alpha: pdhA; 2-oxoisovalerate dehydrogenase E1 component subunit beta: FOH10_25310; 2-oxoisovalerate dehydrogenase E1 component: FOH10_16955.
  2-(alpha-Hydroxypropyl)thiamine diphosphate <=> Enzyme N6-(S-propyldihydrolipoyl)lysine. 2-(alpha-Hydroxypropyl)thiamine diphosphate + Enzyme N6-(lipoyl)lysine <=> Enzyme N6-(S-propyldihydrolipoyl)lysine + Thiamin diphosphate (R10997, EC 1.2.4.4). Catalysed by 2-oxoisovalerate dehydrogenase E1 component subunit alpha: pdhA; 2-oxoisovalerate dehydrogenase E1 component subunit beta: FOH10_25310; 2-oxoisovalerate dehydrogenase E1 component: FOH10_16955.
  (S)-3-Methyl-2-oxopentanoic acid <=> [Dihydrolipoyllysine-residue (2-methylpropanoyl)transferase] S-(2-methylbutanoyl)dihydrolipoyllysine. (S)-3-Methyl-2-oxopentanoic acid + Enzyme N6-(lipoyl)lysine <=> [Dihydrolipoyllysine-residue (2-methylpropanoyl)transferase] S-(2-methylbutanoyl)dihydrolipoyllysine + CO2 (R04225, EC 1.2.4.4). Catalysed by 2-oxoisovalerate dehydrogenase E1 component subunit alpha: pdhA; 2-oxoisovalerate dehydrogenase E1 component subunit beta: FOH10_25310; 2-oxoisovalerate dehydrogenase E1 component: FOH10_16955.
  (S)-2-Methylbutanoyl-CoA <=> [Dihydrolipoyllysine-residue (2-methylpropanoyl)transferase] S-(2-methylbutanoyl)dihydrolipoyllysine. (S)-2-Methylbutanoyl-CoA + Enzyme N6-(dihydrolipoyl)lysine <=> CoA + [Dihydrolipoyllysine-residue (2-methylpropanoyl)transferase] S-(2-methylbutanoyl)dihydrolipoyllysine (R03174, EC 2.3.1.168). Catalysed by 2-oxoisovalerate dehydrogenase E2 component (dihydrolipoyl transacylase): FOH10_25315.
  D-Fructose 1-phosphate <=> Glycerone phosphate. D-Fructose 1-phosphate <=> Glycerone phosphate + D-Glyceraldehyde (R02568, EC 4.1.2.13). Catalysed by fructose-bisphosphate aldolase, class II: fbaA.
  D-Fructose 1-phosphate <=> D-Fructose 1,6-bisphosphate. ATP + D-Fructose 1-phosphate <=> ADP + D-Fructose 1,6-bisphosphate (R13203, EC 2.7.1.56). Catalysed by 1-phosphofructokinase: FOH10_15160.
  D-Fructose <=> D-Fructose 1-phosphate. Protein N(pi)-phospho-L-histidine + D-Fructose <=> Protein histidine + D-Fructose 1-phosphate (R03232, EC 2.7.1.202). Catalysed by fructose PTS system EIIBC or EIIC component: FOH10_15155.
  beta-D-Glucose <=> beta-D-Glucose 6-phosphate. ATP + beta-D-Glucose <=> ADP + beta-D-Glucose 6-phosphate (R01600, EC 2.7.1.2). Catalysed by glucokinase: FOH10_04440; glucokinase: FOH10_08295, FOH10_34460.
  beta-D-Glucose <=> beta-D-Glucose 6-phosphate. Polyphosphate + beta-D-Glucose <=> Polyphosphate + beta-D-Glucose 6-phosphate (R02187, EC 2.7.1.63). Catalysed by polyphosphate glucokinase: FOH10_18690.
  alpha-D-Glucose 6-phosphate <=> alpha-D-Glucose. Protein N(pi)-phospho-L-histidine + D-Glucose <=> Protein histidine + alpha-D-Glucose 6-phosphate (R02738, EC 2.7.1.199). Catalysed by sugar PTS system EIIA component: FOH10_16745.
  CTP <=> CMP. CTP + H2O <=> CMP + Diphosphate (R00515, EC 3.6.1.9, 3.6.1.-). Catalysed by nucleoside triphosphate diphosphatase: FOH10_01870; nucleoside triphosphate pyrophosphatase: FOH10_25485.
  CMP <=> Cytidine. CMP + H2O <=> Cytidine + Orthophosphate (R00511, EC 3.1.3.5). Catalysed by 5'-nucleotidase: FOH10_33400.
  Cytidine <=> Uridine. Cytidine + H2O <=> Uridine + Ammonia (R01878, EC 3.5.4.5). Catalysed by cytidine deaminase: FOH10_25810.
  Cytidine <=> Cytosine. Cytidine + Orthophosphate <=> Cytosine + alpha-D-Ribose 1-phosphate (R02296, EC 2.4.2.2). Catalysed by purine/pyrimidine-nucleoside phosphorylase: FOH10_17795.
  CDP <=> CMP. ATP + CMP <=> ADP + CDP (R00512, EC 2.7.4.25). Catalysed by CMP/dCMP kinase: FOH10_09890.
  dCTP <=> dUTP. dCTP + H2O <=> dUTP + Ammonia (R02325, EC 3.5.4.13). Catalysed by dCTP deaminase: FOH10_32995.
  dUDP <=> dUMP. ATP + dUMP <=> ADP + dUDP (R02098, EC 2.7.4.9). Catalysed by dTMP kinase: FOH10_03660.
  L-Serine <=> L-Cysteine. L-Serine + Hydrogen sulfide <=> L-Cysteine + H2O (R00891, EC 4.2.1.22). Catalysed by cystathionine beta-synthase: FOH10_01915, FOH10_02295.
  L-Serine <=> 5,10-Methylenetetrahydromethanopterin. L-Serine + 5,6,7,8-Tetrahydromethanopterin <=> 5,10-Methylenetetrahydromethanopterin + Glycine + H2O (R09099, EC 2.1.2.1). Catalysed by glycine hydroxymethyltransferase: FOH10_02460, FOH10_33750.
  D-Glycerate <=> 2-Hydroxy-3-oxopropanoate. D-Glycerate + NAD+ <=> 2-Hydroxy-3-oxopropanoate + NADH + H+ (R01745, EC 1.1.1.60). Catalysed by 2-hydroxy-3-oxopropionate reductase: FOH10_19445.
  D-Glycerate <=> 2-Hydroxy-3-oxopropanoate. D-Glycerate + NADP+ <=> 2-Hydroxy-3-oxopropanoate + NADPH + H+ (R01747, EC 1.1.1.60). Catalysed by 2-hydroxy-3-oxopropionate reductase: FOH10_19445.
  Chitobiose <=> N-Acetyl-D-glucosamine. Chitobiose + H2O <=> 2 N-Acetyl-D-glucosamine (R00022, EC 3.2.1.52). Catalysed by beta-N-acetylhexosaminidase: FOH10_32870.
  Uroporphyrinogen I <=> Coproporphyrinogen I. Uroporphyrinogen I <=> Coproporphyrinogen I + 4 CO2 (R04972, EC 4.1.1.37). Catalysed by uroporphyrinogen decarboxylase: hemE.
  Heme <=> Heme O. Heme + H2O + trans,trans-Farnesyl diphosphate <=> Heme O + Diphosphate (R07411, EC 2.5.1.141). Catalysed by heme o synthase: FOH10_16785.
  Heme O <=> Heme A. Heme O + H2O + 2 Acceptor <=> Heme A + 2 Reduced acceptor (R07412, EC 1.17.99.9). Catalysed by heme a synthase: FOH10_16400.
  Heme <=> Biliverdin. Heme + 6 Reduced ferredoxin + 3 Oxygen + 6 H+ <=> Biliverdin + Fe2+ + CO + 6 Oxidized ferredoxin + 3 H2O (R11579, EC 1.14.15.20). Catalysed by heme oxygenase (biliverdin-producing, ferredoxin): FOH10_29330.
  Hydroxyproline <=> L-1-Pyrroline-3-hydroxy-5-carboxylate. Hydroxyproline + NAD+ <=> L-1-Pyrroline-3-hydroxy-5-carboxylate + NADH + H+ (R03291, EC 1.5.1.2). Catalysed by pyrroline-5-carboxylate reductase: FOH10_34540.
  Hydroxyproline <=> L-1-Pyrroline-3-hydroxy-5-carboxylate. Hydroxyproline + NADP+ <=> L-1-Pyrroline-3-hydroxy-5-carboxylate + NADPH + H+ (R03293, EC 1.5.1.2). Catalysed by pyrroline-5-carboxylate reductase: FOH10_34540.
  alpha-D-Ribose 1-phosphate <=> D-Ribose 5-phosphate (R01057, EC 5.4.2.2). Catalysed by phosphoglucomutase: FOH10_05155.
  UMP <=> UTP. UTP + H2O <=> UMP + Diphosphate (R00662, EC 3.6.1.9, 3.6.1.-). Catalysed by nucleoside triphosphate diphosphatase: FOH10_01870; nucleoside triphosphate pyrophosphatase: FOH10_25485.
  UMP <=> Uridine. UMP + H2O <=> Uridine + Orthophosphate (R00963, EC 3.1.3.5). Catalysed by 5'-nucleotidase: FOH10_33400.
  UMP <=> Uracil. UMP + Diphosphate <=> Uracil + 5-Phospho-alpha-D-ribose 1-diphosphate (R00966, EC 2.4.2.9). Catalysed by uracil phosphoribosyltransferase: FOH10_25765; pyrimidine operon attenuation protein / uracil phosphoribosyltransferase: pyrR (FOH10_17285).
  Riboflavin <=> FMN. FMN + H2O <=> Riboflavin + Orthophosphate (R00548, EC 3.1.3.2). Catalysed by tartrate-resistant acid phosphatase type 5: FOH10_31825.
  Thiamin diphosphate <=> Thiamin monophosphate. Thiamin diphosphate + H2O <=> Thiamin monophosphate + Orthophosphate (R00615, EC 3.6.1.-). Catalysed by ribosome biogenesis GTPase / thiamine phosphate phosphatase: rsgA.
  Thiamin diphosphate <=> Thiamin triphosphate. Thiamin diphosphate + ADP <=> Thiamin triphosphate + AMP (R11319, EC 2.7.4.3). Catalysed by adenylate kinase: FOH10_26830.
  Inositol 1-phosphate <=> myo-Inositol. Inositol 1-phosphate + H2O <=> myo-Inositol + Orthophosphate (R01185, EC 3.1.3.25). Catalysed by myo-inositol-1(or 4)-monophosphatase: FOH10_08875, FOH10_18685, FOH10_29450.
  myo-Inositol <=> 2,4,6/3,5-Pentahydroxycyclohexanone. myo-Inositol + NAD+ <=> 2,4,6/3,5-Pentahydroxycyclohexanone + NADH + H+ (R01183, EC 1.1.1.18). Catalysed by myo-inositol 2-dehydrogenase / D-chiro-inositol 1-dehydrogenase: FOH10_19405.
  2,4,6/3,5-Pentahydroxycyclohexanone <=> 3D-3,5/4-Trihydroxycyclohexane-1,2-dione. 2,4,6/3,5-Pentahydroxycyclohexanone <=> 3D-3,5/4-Trihydroxycyclohexane-1,2-dione + H2O (R02782, EC 4.2.1.44). Catalysed by inosose dehydratase: FOH10_19395.
  3D-3,5/4-Trihydroxycyclohexane-1,2-dione <=> 5-Deoxy-D-glucuronate. 3D-3,5/4-Trihydroxycyclohexane-1,2-dione + H2O <=> 5-Deoxy-D-glucuronate (R08603, EC 3.7.1.22). Catalysed by 3D-(3,5/4)-trihydroxycyclohexane-1,2-dione acylhydrolase (decyclizing): iolD (FOH10_19360).
  5-Deoxy-D-glucuronate <=> 2-Deoxy-5-keto-D-gluconic acid (R08503, EC 5.3.1.30). Catalysed by 5-deoxy-glucuronate isomerase: iolB (FOH10_19365).
  1-Phosphatidyl-D-myo-inositol <=> Phosphatidyl-myo-inositol monomannoside. GDP-D-mannose + 1-Phosphatidyl-D-myo-inositol <=> GDP + Phosphatidyl-myo-inositol monomannoside (R12038, EC 2.4.1.345). Catalysed by phosphatidyl-myo-inositol alpha-mannosyltransferase: FOH10_18025.
  Triacylated phosphatidyl-myo-inositol monomannoside <=> Triacylated phosphatidyl-myo-inositol dimannoside. GDP-D-mannose + Triacylated phosphatidyl-myo-inositol monomannoside <=> GDP + Triacylated phosphatidyl-myo-inositol dimannoside (R12041, EC 2.4.1.346). Catalysed by phosphatidyl-myo-inositol dimannoside synthase: FOH10_08270.
  Triacylated phosphatidyl-myo-inositol dimannoside <=> Triacylated phosphatidyl-myo-inositol trimannoside. GDP-D-mannose + Triacylated phosphatidyl-myo-inositol dimannoside <=> GDP + Triacylated phosphatidyl-myo-inositol trimannoside (R11994, EC 2.4.1.-). Catalysed by alpha-1,6-mannosyltransferase: FOH10_08005.
  Phosphatidyl-myo-inositol monomannoside <=> Phosphatidyl-myo-inositol dimannoside. GDP-D-mannose + Phosphatidyl-myo-inositol monomannoside <=> GDP + Phosphatidyl-myo-inositol dimannoside (R12040, EC 2.4.1.346). Catalysed by phosphatidyl-myo-inositol dimannoside synthase: FOH10_08270.
